One subsystem of AGORA2 Escherichia coli KTE146, a genome-scale metabolic model of Escherichia coli KTE146, version 2.01: 15 reactions and 21 genes.

- 5-amino-1-(5-phospho-D-ribosyl)imidazole + H2O → 4-Amino-5-hydroxymethyl-2-methylpyrimidine + glycolaldehyde + 0.5 O2 + phosphate in the cytosol. 4-amino-5-hydroxymethyl-2-methylpyrimidine synthetase, encoded by A311_RS23755.
- 4-Amino-5-hydroxymethyl-2-methylpyrimidine + ATP → 4-Amino-2-methyl-5-phosphomethylpyrimidine + ADP + H+ in the cytosol. hydroxymethylpyrimidine kinase (ATP) (EC 2.7.1.49), encoded by A311_RS10760.
- 4-Amino-2-methyl-5-phosphomethylpyrimidine + ATP → 2-Methyl-4-amino-5-hydroxymethylpyrimidine diphosphate + ADP in the cytosol. phosphomethylpyrimidine kinase (EC 2.7.4.7), encoded by 1182725.3.2798_18.peg.
- 2-Methyl-4-amino-5-hydroxymethylpyrimidine diphosphate + 4-Methyl-5-(2-phosphoethyl)-thiazole + H+ → Diphosphate + Thiamin monophosphate in the cytosol. thiamine-phosphate diphosphorylase (EC 2.5.1.3), encoded by A311_RS23760.
- H2O + Thiamin monophosphate → phosphate + Thiamin in the cytosol. Thiamin Phosphatase (EC 3.1.3.1, 3.1.3.100, 3.1.3.2), encoded by WP_001309561.1.
- ATP + Thiamin → ADP + H+ + Thiamin monophosphate in the cytosol. thiamine kinase (EC 2.7.1.89), encoded by A311_RS15520 or WP_001116587.1.
- ATP + Thiamin monophosphate → ADP + Thiamine diphosphate in the cytosol. thiamine-phosphate kinase (EC 2.7.4.16), encoded by A311_RS19280.
- 2-Methyl-4-amino-5-hydroxymethylpyrimidine diphosphate + 4-Methyl-5-[2-(phosphonooxy)ethyl]-1,3-thiazole-2-carboxylate + 2 H+ ⇌ CO2 + Diphosphate + Thiamin monophosphate in the cytosol. Thiamine-phosphate diphosphorylase, encoded by 1182725.3.19_5.peg.
- H2O + Thiamin → 4-Amino-5-hydroxymethyl-2-methylpyrimidine + 4-Methyl-5-(2-hydroxyethyl)-thiazole + H+ in the cytosol. thiaminase (EC 3.5.99.2), encoded by WP_001237072.1 or A311_RS18135 or WP_001603841.1.
- 4-Methyl-5-(2-hydroxyethyl)-thiazole + ATP → 4-Methyl-5-(2-phosphoethyl)-thiazole + ADP + H+ in the cytosol. hydroxyethylthiazole kinase (EC 2.7.1.50), encoded by A311_RS10755 or WP_001602909.1.
- 5-amino-1-(5-phospho-D-ribosyl)imidazole + H2O + NAD+ → 4-Amino-2-methyl-5-phosphomethylpyrimidine + 2 Formate + 3 H+ + NADH in the cytosol. 4-amino-2-methyl-5-phosphomethylpyrimidine synthetase, no gene assigned.
- 5-amino-1-(5-phospho-D-ribosyl)imidazole + S-Adenosyl-L-methionine → 4-Amino-2-methyl-5-phosphomethylpyrimidine + carbon monoxide + 5-Deoxyadenosine + Formate + 2 H+ + L-methionine in the cytosol. 4-amino-2-methyl-5-phosphomethylpyrimidine synthetase, encoded by 1182725.3.20_16.peg.
- Adenylyl-[ThiS protein] + S-sulfanylcysteine-[IscS protein] + NADPH ⇌ AMP + HS-[IscS protein] + NADP+ + Thiocarboxy-[ThiS protein] in the cytosol. tRNA uracil 4-sulfurtransferase, encoded by 1182725.3.1011_21.peg.
- 1-deoxy-D-xylulose 5-phosphate + Iminoglycine + Thiocarboxy-[ThiS protein] ⇌ 2-[(2R,5Z)-2-Carboxy-4-methylthiazol-5(2H)-ylidene]ethyl phosphate + 2 H2O + H+ + [ThiS protein] in the cytosol. Thiazole synthase, encoded by 1182725.3.16.peg.
- ATP + L-cysteine + 1-deoxy-D-xylulose 5-phosphate + L-tyrosine → 4-Hydroxy-benzyl alcohol + 4-Methyl-5-(2-phosphoethyl)-thiazole + L-alanine + AMP + CO2 + H2O + H+ + Diphosphate in the cytosol. thiazole phosphate synthesis, encoded by unknown genes and (A311_RS23770 or WP_001601076.1) and unknown gene and A311_RS23765 and A311_RS23775.

Subsystem: Thiamine metabolism